Lactobacillus murinus DSM 20452 = NBRC 14221 (Tjmoutinho/Lactobacillus): Drug metabolism - cytochrome P450
Organism: Ligilactobacillus murinus DSM 20452 = NBRC 14221
3 reactions and 5 genes.
The model file names no subsystems; reactions are grouped by the subsystem or pathway that their identifiers have in BiGG, VMH, KEGG or MetaCyc, so a group may be only a fragment of its pathway.

1. 4-hydroxy-5-phenyltetrahydro-1,3-oxazin-2-one:NAD+ oxidoreductase (rxn11838_c), EC 1.1.1.1
   NAD + 4-Hydroxy-5-phenyltetrahydro-1,3-oxazin-2-one <=> NADH + H+ + 5-Phenyl-1,3-oxazinane-2,4-dione  (cytosol)
   Genes: 1423772_._3_._peg_._1216 or 1423772_._3_._peg_._1217 or 1423772_._3_._peg_._1542 or 1423772_._3_._peg_._1705 or 1423772_._3_._peg_._72

2. alcophosphamide:NAD+ oxidoreductase (rxn11809_c), EC 1.1.1.1
   NADH + H+ + Aldophosphamide <=> NAD + Alcophosphamide  (cytosol)
   Genes: 1423772_._3_._peg_._1216 or 1423772_._3_._peg_._1217 or 1423772_._3_._peg_._1542 or 1423772_._3_._peg_._1705 or 1423772_._3_._peg_._72

3. 2-phenyl-1,3-propanediol monocarbamate:NAD+ oxidoreductase (rxn11834_c), EC 1.1.1.1
   NAD + 2-Phenyl-1,3-propanediol monocarbamate <=> NADH + H+ + 3-Carbamoyl-2-phenylpropionaldehyde  (cytosol)
   Genes: 1423772_._3_._peg_._1216 or 1423772_._3_._peg_._1217 or 1423772_._3_._peg_._1542 or 1423772_._3_._peg_._1705 or 1423772_._3_._peg_._72